A KEGG organism pathway
Organism: Shigella flexneri 2457T (serotype 2a) (Prokaryotes > Bacteria > Enterobacteria > Shigella)
Projected from a reference pathway through KEGG orthologs, so not all of it need apply to this organism.

Reaction sequence 1:
(1) Pyruvate => (S)-2-Acetolactate. (S)-2-Acetolactate + CO2 <=> 2 Pyruvate (R00226, EC 2.2.1.6). Catalysed by acetolactate synthase I/II/III large subunit: ilvI (S0074), ilvG (S3917), ilvB (S3978); acetolactate synthase I/III small subunit: ilvH (S0075), ilvN (S3977); acetolactate synthase II small subunit: ilvM (S3915).
(2) (S)-2-Acetolactate <=> 3-Hydroxy-3-methyl-2-oxobutanoic acid (R05071, EC 1.1.1.86). Catalysed by ketol-acid reductoisomerase: ilvC (S3910).
(3) 3-Hydroxy-3-methyl-2-oxobutanoic acid => (R)-2,3-Dihydroxy-3-methylbutanoate. (R)-2,3-Dihydroxy-3-methylbutanoate + NADP+ <=> 3-Hydroxy-3-methyl-2-oxobutanoic acid + NADPH + H+ (R04440, EC 1.1.1.86). Catalysed by ketol-acid reductoisomerase: ilvC.
* Alternative to steps 2-3: (S)-2-Acetolactate => (R)-2,3-Dihydroxy-3-methylbutanoate. (R)-2,3-Dihydroxy-3-methylbutanoate + NADP+ <=> (S)-2-Acetolactate + NADPH + H+ (R04439, EC 1.1.1.86). Catalysed by ketol-acid reductoisomerase: ilvC.
(4) (R)-2,3-Dihydroxy-3-methylbutanoate => 3-Methyl-2-oxobutanoic acid. (R)-2,3-Dihydroxy-3-methylbutanoate <=> 3-Methyl-2-oxobutanoic acid + H2O (R04441, EC 4.2.1.9). Catalysed by dihydroxy-acid dehydratase: ilvD (S3913).
(5) 3-Methyl-2-oxobutanoic acid <=> L-Valine. L-Valine + 2-Oxoglutarate <=> 3-Methyl-2-oxobutanoic acid + L-Glutamate (R01214, EC 2.6.1.42). Catalysed by branched-chain amino acid aminotransferase: ilvE (S3914).
(6) New starting compound: 2-Oxobutanoate => (S)-2-Aceto-2-hydroxybutanoate. Pyruvate + 2-Oxobutanoate <=> (S)-2-Aceto-2-hydroxybutanoate + CO2 (R08648, EC 2.2.1.6). Catalysed by acetolactate synthase I/II/III large subunit: ilvI, ilvG, ilvB; acetolactate synthase I/III small subunit: ilvH, ilvN; acetolactate synthase II small subunit: ilvM.
(7) (S)-2-Aceto-2-hydroxybutanoate <=> (R)-3-Hydroxy-3-methyl-2-oxopentanoate (R05069, EC 1.1.1.86). Catalysed by ketol-acid reductoisomerase: ilvC.
(8) (R)-3-Hydroxy-3-methyl-2-oxopentanoate => (R)-2,3-Dihydroxy-3-methylpentanoate. (R)-2,3-Dihydroxy-3-methylpentanoate + NADP+ <=> (R)-3-Hydroxy-3-methyl-2-oxopentanoate + NADPH + H+ (R05068, EC 1.1.1.86). Catalysed by ketol-acid reductoisomerase: ilvC.
(9) (R)-2,3-Dihydroxy-3-methylpentanoate => (S)-3-Methyl-2-oxopentanoic acid. (R)-2,3-Dihydroxy-3-methylpentanoate <=> (S)-3-Methyl-2-oxopentanoic acid + H2O (R05070, EC 4.2.1.9). Catalysed by dihydroxy-acid dehydratase: ilvD.
(10) (S)-3-Methyl-2-oxopentanoic acid <=> L-Isoleucine. L-Isoleucine + 2-Oxoglutarate <=> (S)-3-Methyl-2-oxopentanoic acid + L-Glutamate (R02199, EC 2.6.1.42). Catalysed by branched-chain amino acid aminotransferase: ilvE.

Reaction sequence 2:
(1) Oxaloacetate + Acetyl-CoA => Citrate. Citrate + CoA <=> Acetyl-CoA + H2O + Oxaloacetate (R00351, EC 2.3.3.1). Catalysed by citrate synthase: gltA (S0590).
(2) Citrate => Isocitrate. Citrate <=> cis-Aconitate + H2O (R01325, EC 4.2.1.3). Catalysed by aconitate hydratase 2 / 2-methylisocitrate dehydratase: acnB (S0117); aconitate hydratase A / 2-methylisocitrate dehydratase: acnA (S1363). Then: Isocitrate <=> cis-Aconitate + H2O (R01900, EC 4.2.1.3). Catalysed by aconitate hydratase 2 / 2-methylisocitrate dehydratase: acnB; aconitate hydratase A / 2-methylisocitrate dehydratase: acnA. Alternatively: Citrate <=> Isocitrate (R01324, EC 4.2.1.3). Catalysed by aconitate hydratase 2 / 2-methylisocitrate dehydratase: acnB; aconitate hydratase A / 2-methylisocitrate dehydratase: acnA.
(3) Isocitrate => 2-Oxoglutarate. Isocitrate + NADP+ <=> Oxalosuccinate + NADPH + H+ (R01899, EC 1.1.1.42). Catalysed by isocitrate dehydrogenase: icdA (S1238). Then: Oxalosuccinate <=> 2-Oxoglutarate + CO2 (R00268, EC 1.1.1.42). Catalysed by isocitrate dehydrogenase: icdA. Alternatively: Isocitrate + NADP+ <=> 2-Oxoglutarate + CO2 + NADPH + H+ (R00267, EC 1.1.1.42). Catalysed by isocitrate dehydrogenase: icdA.

Reaction sequence 3:
(1) L-Glutamate => N-Acetyl-L-glutamate. Acetyl-CoA + L-Glutamate <=> CoA + N-Acetyl-L-glutamate (R00259, EC 2.3.1.1). Catalysed by amino-acid N-acetyltransferase: argA (S3026).
(2) N-Acetyl-L-glutamate => N-Acetyl-L-glutamate 5-phosphate. ATP + N-Acetyl-L-glutamate <=> ADP + N-Acetyl-L-glutamate 5-phosphate (R02649, EC 2.7.2.8). Catalysed by acetylglutamate kinase: argB (S3710).
(3) N-Acetyl-L-glutamate 5-phosphate => N-Acetyl-L-glutamate 5-semialdehyde. N-Acetyl-L-glutamate 5-semialdehyde + Orthophosphate + NADP+ <=> N-Acetyl-L-glutamate 5-phosphate + NADPH + H+ (R03443, EC 1.2.1.38). Catalysed by N-acetyl-gamma-glutamyl-phosphate reductase: argC (S3711).
(4) N-Acetyl-L-glutamate 5-semialdehyde => N-Acetylornithine. N-Acetylornithine + 2-Oxoglutarate <=> N-Acetyl-L-glutamate 5-semialdehyde + L-Glutamate (R02283, EC 2.6.1.11). Catalysed by acetylornithine/N-succinyldiaminopimelate aminotransferase: argD (S4385).
(5) N-Acetylornithine => L-Ornithine. N-Acetylornithine + H2O <=> Acetate + L-Ornithine (R00669, EC 3.5.1.16). Catalysed by acetylornithine deacetylase: argE (S3712).

Reaction sequence 4:
(1) 3-Methyl-2-oxobutanoic acid + Acetyl-CoA => alpha-Isopropylmalate. alpha-Isopropylmalate + CoA <=> Acetyl-CoA + 3-Methyl-2-oxobutanoic acid + H2O (R01213, EC 2.3.3.13). Catalysed by 2-isopropylmalate synthase: leuA (S0071).
(2) alpha-Isopropylmalate => (2R,3S)-3-Isopropylmalate. alpha-Isopropylmalate <=> 2-Isopropylmaleate + H2O (R03968, EC 4.2.1.33). Catalysed by 3-isopropylmalate/(R)-2-methylmalate dehydratase large subunit: leuC (S0069); 3-isopropylmalate/(R)-2-methylmalate dehydratase small subunit: leuD (S0068). Then: (2R,3S)-3-Isopropylmalate <=> 2-Isopropylmaleate + H2O (R04001, EC 4.2.1.33). Catalysed by 3-isopropylmalate/(R)-2-methylmalate dehydratase large subunit: leuC; 3-isopropylmalate/(R)-2-methylmalate dehydratase small subunit: leuD.
(3) (2R,3S)-3-Isopropylmalate => 4-Methyl-2-oxopentanoate. (2R,3S)-3-Isopropylmalate + NAD+ <=> (2S)-2-Isopropyl-3-oxosuccinate + NADH + H+ (R04426, EC 1.1.1.85). Catalysed by 3-isopropylmalate dehydrogenase: leuB (S0070). Then: 4-Methyl-2-oxopentanoate + CO2 <=> (2S)-2-Isopropyl-3-oxosuccinate (R01652). Non-enzymatic.

Reaction sequence 5:
(1) Pyruvate + Thiamin diphosphate => 2-(alpha-Hydroxyethyl)thiamine diphosphate. Pyruvate + Thiamin diphosphate <=> 2-(alpha-Hydroxyethyl)thiamine diphosphate + CO2 (R00014, EC 1.2.4.1, 2.2.1.6). Catalysed by pyruvate dehydrogenase E1 component: aceE (S0113); acetolactate synthase I/II/III large subunit: ilvI, ilvG, ilvB; acetolactate synthase I/III small subunit: ilvH, ilvN; acetolactate synthase II small subunit: ilvM.
(2) 2-(alpha-Hydroxyethyl)thiamine diphosphate + Enzyme N6-(lipoyl)lysine <=> [Dihydrolipoyllysine-residue acetyltransferase] S-acetyldihydrolipoyllysine + Thiamin diphosphate (R03270, EC 1.2.4.1). Catalysed by pyruvate dehydrogenase E1 component: aceE.
(3) [Dihydrolipoyllysine-residue acetyltransferase] S-acetyldihydrolipoyllysine => Acetyl-CoA + Enzyme N6-(dihydrolipoyl)lysine. Acetyl-CoA + Enzyme N6-(dihydrolipoyl)lysine <=> CoA + [Dihydrolipoyllysine-residue acetyltransferase] S-acetyldihydrolipoyllysine (R02569, EC 2.3.1.12). Catalysed by pyruvate dehydrogenase E2 component (dihydrolipoyllysine-residue acetyltransferase): aceF (S0114).
* Alternative to steps 1-3: Pyruvate => Acetyl-CoA. Pyruvate + CoA + NAD+ <=> Acetyl-CoA + CO2 + NADH + H+ (R00209, EC 1.2.1.104). Catalysed by pyruvate dehydrogenase E1 component: aceE; dihydrolipoyl dehydrogenase: lpdA (S0115); pyruvate dehydrogenase E2 component (dihydrolipoyllysine-residue acetyltransferase): aceF. Alternatively: 2 Reduced ferredoxin + Acetyl-CoA + CO2 + 2 H+ <=> 2 Oxidized ferredoxin + Pyruvate + CoA (R01196, EC 1.2.7.1). Catalysed by pyruvate-ferredoxin/flavodoxin oxidoreductase: ydbK (S1451). Alternatively: Pyruvate + CoA + Oxidized flavodoxin <=> Acetyl-CoA + CO2 + Reduced flavodoxin (R10866, EC 1.2.8.1). Catalysed by pyruvate-ferredoxin/flavodoxin oxidoreductase: ydbK.
(4) Enzyme N6-(dihydrolipoyl)lysine => Enzyme N6-(lipoyl)lysine. Enzyme N6-(dihydrolipoyl)lysine + NAD+ <=> Enzyme N6-(lipoyl)lysine + NADH + H+ (R07618, EC 1.8.1.4). Catalysed by dihydrolipoyl dehydrogenase: lpdA.

Reaction sequence 6 (genes listed for only part of it):
(1) Pyruvate => (R)-2-Methylmalate. Reaction R07399. No gene is listed for this step.
(2) (R)-2-Methylmalate => 2-Methylmaleate. (R)-2-Methylmalate <=> 2-Methylmaleate + H2O (R03896, EC 4.2.1.35). Catalysed by 3-isopropylmalate/(R)-2-methylmalate dehydratase large subunit: leuC; 3-isopropylmalate/(R)-2-methylmalate dehydratase small subunit: leuD.
(3) 2-Methylmaleate => D-erythro-3-Methylmalate. 2-Methylmaleate + H2O <=> D-erythro-3-Methylmalate (R03898, EC 4.2.1.35). Catalysed by 3-isopropylmalate/(R)-2-methylmalate dehydratase large subunit: leuC; 3-isopropylmalate/(R)-2-methylmalate dehydratase small subunit: leuD.
(4) D-erythro-3-Methylmalate => 2-Oxobutanoate. 2-Oxobutanoate + CO2 + NADH + H+ <=> D-erythro-3-Methylmalate + NAD+ (R00994, EC 1.1.1.85). Catalysed by 3-isopropylmalate dehydrogenase: leuB.

Further reactions:
* L-Aspartate => 4-Phospho-L-aspartate. ATP + L-Aspartate <=> ADP + 4-Phospho-L-aspartate (R00480, EC 2.7.2.4). Catalysed by aspartate kinase: lysC (S3550).
* 4-Phospho-L-aspartate => L-Aspartate 4-semialdehyde. L-Aspartate 4-semialdehyde + Orthophosphate + NADP+ <=> 4-Phospho-L-aspartate + NADPH + H+ (R02291, EC 1.2.1.11). Catalysed by aspartate-semialdehyde dehydrogenase: asd (S4307).
* 2-Oxoglutarate <=> L-Glutamate. L-Alanine + 2-Oxoglutarate <=> Pyruvate + L-Glutamate (R00258, EC 2.6.1.2). Catalysed by alanine-synthesizing transaminase: S2501.
* Links 2-Oxoglutarate + L-Phenylalanine and L-Glutamate + Phenylpyruvate. L-Phenylalanine + 2-Oxoglutarate <=> Phenylpyruvate + L-Glutamate (R00694, EC 2.6.1.1). Catalysed by aspartate aminotransferase: aspC (S0989).
* Links 2-Oxoglutarate + L-Tyrosine and L-Glutamate + 3-(4-Hydroxyphenyl)pyruvate. L-Tyrosine + 2-Oxoglutarate <=> 3-(4-Hydroxyphenyl)pyruvate + L-Glutamate (R00734, EC 2.6.1.1). Catalysed by aspartate aminotransferase: aspC.
* 2-Oxoglutarate => Succinyl-CoA. 2-Oxoglutarate + CoA + NAD+ <=> Succinyl-CoA + CO2 + NADH + H+ (R08549, EC 1.2.1.105). Catalysed by 2-oxoglutarate dehydrogenase E1 component: sucA (S0584); dihydrolipoyl dehydrogenase: lpdA; 2-oxoglutarate dehydrogenase E2 component (dihydrolipoamide succinyltransferase): sucB (S0583).
* 2-Oxoadipate => Glutaryl-CoA. 2-Oxoadipate + CoA + NAD+ <=> Glutaryl-CoA + CO2 + NADH + H+ (R01933, EC 1.2.1.-). Catalysed by dihydrolipoyl dehydrogenase: lpdA; 2-oxoglutarate dehydrogenase E2 component (dihydrolipoamide succinyltransferase): sucB.
* 3-Methyl-2-oxobutanoic acid => 2-Methylpropanoyl-CoA. 3-Methyl-2-oxobutanoic acid + CoA + NAD+ <=> 2-Methylpropanoyl-CoA + CO2 + NADH + H+ (R01210, EC 1.2.1.25). Catalysed by dihydrolipoyl dehydrogenase: lpdA.
* 2-Oxobutanoate <=> (S)-2-Aminobutanoate. (S)-2-Aminobutanoate + 2-Oxoglutarate <=> 2-Oxobutanoate + L-Glutamate (R10991, EC 2.6.1.42). Catalysed by branched-chain amino acid aminotransferase: ilvE.
* (S)-3-Methyl-2-oxopentanoic acid => (S)-2-Methylbutanoyl-CoA. (S)-3-Methyl-2-oxopentanoic acid + CoA + NAD+ <=> (S)-2-Methylbutanoyl-CoA + CO2 + NADH + H+ (R03171, EC 1.2.1.25). Catalysed by dihydrolipoyl dehydrogenase: lpdA.
* Oxaloacetate <=> L-Aspartate. L-Aspartate + 2-Oxoglutarate <=> Oxaloacetate + L-Glutamate (R00355, EC 2.6.1.1). Catalysed by aspartate aminotransferase: aspC.
* alpha-Isopropylmalate => (2R,3S)-3-Isopropylmalate. (2R,3S)-3-Isopropylmalate <=> alpha-Isopropylmalate (R10170, EC 4.2.1.33). Catalysed by 3-isopropylmalate/(R)-2-methylmalate dehydratase large subunit: leuC; 3-isopropylmalate/(R)-2-methylmalate dehydratase small subunit: leuD.
* (2R,3S)-3-Isopropylmalate => 4-Methyl-2-oxopentanoate. (2R,3S)-3-Isopropylmalate + NAD+ <=> 4-Methyl-2-oxopentanoate + CO2 + NADH + H+ (R10052, EC 1.1.1.85). Catalysed by 3-isopropylmalate dehydrogenase: leuB.
* 4-Methyl-2-oxopentanoate <=> L-Leucine. L-Leucine + 2-Oxoglutarate <=> 4-Methyl-2-oxopentanoate + L-Glutamate (R01090, EC 2.6.1.42). Catalysed by branched-chain amino acid aminotransferase: ilvE.
* 4-Methyl-2-oxopentanoate => 3-Methylbutanoyl-CoA. 4-Methyl-2-oxopentanoate + CoA + NAD+ <=> 3-Methylbutanoyl-CoA + CO2 + NADH + H+ (R01651, EC 1.2.1.25). Catalysed by dihydrolipoyl dehydrogenase: lpdA.
* 2-(2'-Methylthio)ethylmalic acid <=> 3-(2'-Methylthio)ethylmalic acid (R08620, EC 4.2.1.170). Catalysed by 3-isopropylmalate/(R)-2-methylmalate dehydratase large subunit: leuC.
* Links 2-Oxo-5-methylthiopentanoic acid and Homomethionine. 2-Oxo-5-methylthiopentanoic acid + L-Amino acid <=> Homomethionine + 2-Oxo acid (R08622, EC 2.6.1.-). Catalysed by branched-chain amino acid aminotransferase: ilvE.
* 2-(3'-Methylthio)propylmalic acid <=> 3-(3'-Methylthio)propylmalic acid (R08624, EC 4.2.1.170). Catalysed by 3-isopropylmalate/(R)-2-methylmalate dehydratase large subunit: leuC.
* Links 2-Oxo-6-methylthiohexanoic acid and Dihomomethionine. 2-Oxo-6-methylthiohexanoic acid + L-Amino acid <=> Dihomomethionine + 2-Oxo acid (R08626, EC 2.6.1.-). Catalysed by branched-chain amino acid aminotransferase: ilvE.
* 2-(4'-Methylthio)butylmalic acid <=> 3-(4'-Methylthio)butylmalic acid (R08628, EC 4.2.1.170). Catalysed by 3-isopropylmalate/(R)-2-methylmalate dehydratase large subunit: leuC.
* 2-(5'-Methylthio)pentylmalic acid <=> 3-(5'-Methylthio)pentylmalic acid (R08634, EC 4.2.1.170). Catalysed by 3-isopropylmalate/(R)-2-methylmalate dehydratase large subunit: leuC.
* 2-(6'-Methylthio)hexylmalic acid <=> 3-(6'-Methylthio)hexylmalic acid (R08641, EC 4.2.1.170). Catalysed by 3-isopropylmalate/(R)-2-methylmalate dehydratase large subunit: leuC.
* 2-(7'-Methylthio)heptylmalic acid <=> 3-(7'-Methylthio)heptylmalic acid (R08645, EC 4.2.1.170). Catalysed by 3-isopropylmalate/(R)-2-methylmalate dehydratase large subunit: leuC.

Name of this pathway: 2-Oxocarboxylic acid metabolism - Shigella flexneri 2457T (serotype 2a)
KEGG pathway sfx01210
Class: Pathway map

2-Oxocarboxylic acids, also called 2-oxo acids and alpha-keto acids, are the most elementary set of metabolites that includes pyruvate (2-oxopropanoate), 2-oxobutanoate, oxaloacetate (2-oxosuccinate) and 2-oxoglutarate. This diagram illustrates the architecture of chain extension and modification reaction modules for 2-oxocarboxylic acids. The chain extension module RM001 is a tricarboxylic pathway where acetyl-CoA derived carbon is used to extend the chain length by one. The chain modification modules RM002 (including RM032) and RM033, together with a reductive amination step (RC00006 or RC00036), generate basic and branched-chain amino acids, respectively. The modification module RM030 is used in the biosynthesis of glucosinolates, a class of plant secondary metabolites, for conversion to oxime followed by addition of thio-glucose moiety. Furthermore, the chain extension from 2-oxoadipate to 2-oxosuberate is followed by coenzyme B biosynthesis in methonogenic archaea.

Modules complete in this genome:
* Valine/isoleucine biosynthesis, pyruvate => valine / 2-oxobutanoate => isoleucine (M00019)
* Ornithine biosynthesis, glutamate => ornithine (M00028)
* Citrate cycle, first carbon oxidation, oxaloacetate => 2-oxoglutarate (M00010)
* Citrate cycle, second carbon oxidation, 2-oxoglutarate => oxaloacetate (M00011)
* Leucine biosynthesis, 2-oxoisovalerate => 2-oxoisocaproate (M00432)
* Pyruvate oxidation, pyruvate => acetyl-CoA (M00307)

Related pathways:
* Citrate cycle (TCA cycle); Arginine biosynthesis; Alanine, aspartate and glutamate metabolism; Glycine, serine and threonine metabolism; Cysteine and methionine metabolism; Valine, leucine and isoleucine biosynthesis; Lysine biosynthesis; Lysine degradation; Pyruvate metabolism; Propanoate metabolism; Methane metabolism
